Drug metabolism - cytochrome P450 in Gardnerella vaginalis
Subsystem of 2702.505 (emmamglass/bacterialvaginosis_interactions), a genome-scale metabolic model of Gardnerella vaginalis. It holds 4 reactions and 2 genes.
The model file names no subsystems; reactions are grouped by the subsystem or pathway that their identifiers have in BiGG, VMH, KEGG or MetaCyc, so a group may be only a fragment of its pathway.
The model names genes by KEGG entries, such as gvg:HMPREF0421_20841. These are probably homologs, not this organism's own genes.

- 2-Phenyl-1,3-propanediol monocarbamate + NAD ⇌ 3-Carbamoyl-2-phenylpropionaldehyde + NADH + H+ in the cytosol. 2-phenyl-1,3-propanediol monocarbamate:NAD+ oxidoreductase (EC 1.1.1.1), encoded by gvg:HMPREF0421_20841.
- 4-Hydroxy-5-phenyltetrahydro-1,3-oxazin-2-one + NAD → 5-Phenyl-1,3-oxazinane-2,4-dione + NADH + H+ in the cytosol. 4-hydroxy-5-phenyltetrahydro-1,3-oxazin-2-one:NAD+ oxidoreductase (EC 1.1.1.1), encoded by gvg:HMPREF0421_20841.
- Aldophosphamide + NADH + H+ ⇌ Alcophosphamide + NAD in the cytosol. alcophosphamide:NAD+ oxidoreductase (EC 1.1.1.1), encoded by gvg:HMPREF0421_20841.
- GSH + Aldophosphamide ⇌ 4-Glutathionyl cyclophosphamide + H2O in the cytosol. 4-Glutathionyl Cyclophosphamide Hydrolase (EC 2.5.1.18), encoded by abs:AZOBR_p1130155.

Genes: gvg:HMPREF0421_20841, abs:AZOBR_p1130155